One subsystem of SRR22360825_bin.2 (ParkinsonLab/Chicken_microbiome), a genome-scale metabolic model of an organism or community that the file does not name: 6 reactions and 2 genes.

- Glucose-1-phosphate + CTP <=> PPi + CDP-glucose in the cytosol. CTP:alpha-D-glucose-1-phosphate cytidylyltransferase (EC 2.7.7.33), encoded by k141_104081_1225_1908.
- Glucose-1-phosphate <=> D-glucose-6-phosphate in the cytosol. alpha-D-Glucose 1-phosphate 1,6-phosphomutase (EC 5.4.2.2, 2.7.5.1), no gene assigned.
- Ribose 1-phosphate <=> ribose-5-phosphate in the cytosol. D-Ribose 1,5-phosphomutase (EC 5.4.2.7, 2.7.5.6), encoded by k141_141960_2593_1421.
- alpha-D-Hexose 1-phosphate <=> alpha-D-Hexose 6-phosphate in the cytosol. alpha-D-Hexose 1-phosphate 1,6-phosphomutase (EC 5.4.2.2, 2.7.5.1), no gene assigned.
- Glucose-1-phosphate <=> beta-D-Glucose 6-phosphate in the cytosol. alpha-D-glucose 1,6-phosphomutase (EC 5.4.2.2, 2.7.5.1), no gene assigned.
- Ribose 1-phosphate <=> alpha-D-Ribose 5-phosphate in the cytosol. D-Ribose 1,5-phosphomutase (EC 5.4.2.7, 2.7.5.6), encoded by k141_141960_2593_1421.

Genes: k141_104081_1225_1908, k141_141960_2593_1421

Subsystem: streptomycin biosynthesis